target_model_Cluster23_nrps_t1pks_lantipeptide (kaist-sbml/gem): Arginine and proline metabolism
Organism: an organism or community that the file does not name
3 reactions and 2 genes.

- H2O + 4-guanidiniumylbutanamide(1+) ⇌ 4-guanidinobutanoic acid zwitterion + Ammonium in the cytoplasm. 4-Guanidinobutanamide amidohydrolase, encoded by XNR_RS08575.
- Nicotinamide adenine dinucleotide - reduced + 2 H+ + 4-acetamidobutanoate ⇌ 4-acetamidobutanal + Nicotinamide adenine dinucleotide + H2O in the cytoplasm. N4-Acetylaminobutanal:NAD+ oxidoreductase, encoded by XNR_RS19840.
- Nicotinamide adenine dinucleotide phosphate + 4-Aminobutanal + H2O ⇌ 2 H+ + Nicotinamide adenine dinucleotide phosphate - reduced + 4-Aminobutanoate in the cytoplasm. 4-Aminobutyraldehyde:NAD+ oxidoreductase, encoded by XNR_RS19840.